Ascorbate and aldarate metabolism in Clostridium clostridioforme 90A1
Subsystem of AGORA2 Clostridium clostridioforme 90A1, a genome-scale metabolic model of Clostridium clostridioforme 90A1, version 2.01. It holds 7 reactions and 12 genes.

1. galactarate dehydratase (GALCTD), EC 4.2.1.42
   D-Galactarate → 5-Dehydro-4-deoxy-D-glucarate + H2O  (cytosol)
   Genes: HMPREF1087_RS02825 or (WP_002585746.1 or HMPREF1087_RS07830 or HMPREF1087_RS15875 or HMPREF1087_RS24465)

2. 5-Dehydro-4-deoxy-D-glucarate hydro-lyase (decarboxylating), irreversible (D4DGCDi)
   5-Dehydro-4-deoxy-D-glucarate + H+ → 2,5-Dioxopentanoate + CO2 + H2O  (cytosol)
   Genes: WP_002585802.1

3. 5-dehydro-4-deoxyglucarate aldolase (GLCRAL), EC 4.1.2.20
   5-Dehydro-4-deoxy-D-glucarate → 2-Hydroxy-3-oxopropanoate + Pyruvate  (cytosol)
   Genes: HMPREF1087_RS25670

4. 2-dehydro-3-deoxyglucarate aldolase (EC 4.1.2.20) (2DH3DGLCA)
   2-Hydroxy-3-oxopropanoate + Pyruvate ⇌ 2-Dehydro-3-deoxy-D-glucarate  (cytosol)
   Genes: HMPREF1087_RS25670

5. glucarate dehydratase (GLCRD), EC 4.2.1.40
   D-glucarate(2-) → 5-Dehydro-4-deoxy-D-glucarate + H2O  (cytosol)
   Genes: WP_002583223.1 or WP_002583217.1 or HMPREF1087_RS02800 or HMPREF1087_RS02830

6. D-glucarate hydro-lyase (GLCRHL), EC 4.2.1.40
   D-glucarate(2-) → 2-Dehydro-3-deoxy-D-glucarate + H2O  (cytosol)
   Genes: HMPREF1087_RS02830 or HMPREF1087_RS02800 or WP_002583223.1 or WP_002583217.1

7. L-Gulono-1,4-lactone lactonohydrolase (LGCN14LACH)
   L-gulono-1,4-lactone + H2O ⇌ L-gulonate + H+  (cytosol)
   Genes: WP_002585483.1

Genes: HMPREF1087_RS25670, WP_002585802.1, HMPREF1087_RS02825, WP_002585746.1, HMPREF1087_RS07830, HMPREF1087_RS15875, HMPREF1087_RS24465, WP_002583223.1, WP_002583217.1, HMPREF1087_RS02800, HMPREF1087_RS02830, WP_002585483.1